purine nucleobases degradation II (anaerobic) in an organism or community that the file does not name
Subsystem of GCA_000024945.1 (dienerlab/2026_strain_course), a genome-scale metabolic model of an organism or community that the file does not name. It holds 13 reactions and 6 genes.

1. acetyl-CoA:phosphate acetyltransferase, EC 2.3.1.8
   Phosphate + Acetyl-CoA ⇌ CoA + Acetylphosphate  (cytosol)
   Genes: CP001820_1_1718
   KEGG R00230; MetaNetX MNXR103319

2. ATP:acetate phosphotransferase, EC 2.7.2.1
   ATP + Acetate ⇌ ADP + Acetylphosphate  (cytosol)
   Genes: CP001820_1_1232
   KEGG R00315; MetaNetX MNXR95269

3. 5,10-methylenetetrahydrofolate:NADP+ oxidoreductase, EC 1.5.1.5
   NADP + 5-10-Methylenetetrahydrofolate ⇌ NADPH + 5-10-Methenyltetrahydrofolate  (cytosol)
   Genes: CP001820_1_1521
   KEGG R01220; MetaNetX MNXR101749

4. 5,10-Methenyltetrahydrofolate 5-hydrolase(decyclizing), EC 3.5.4.9
   H2O + 5-10-Methenyltetrahydrofolate ⇌ H+ + 10-Formyltetrahydrofolate  (cytosol)
   Genes: CP001820_1_1521
   KEGG R01655; MetaNetX MNXR101748

5. ATP:propanoate phosphotransferase, EC 2.7.2.15, 2.7.2.1
   ATP + Propionate ⇌ ADP + Propionyl phosphate  (cytosol)
   Genes: CP001820_1_1232
   KEGG R01353; MetaNetX MNXR106946

6. Guanine aminohydrolase, EC 3.5.4.3
   H2O + H+ + Guanine → NH3 + XAN  (cytosol)
   Genes: CP001820_1_513
   KEGG R01676; MetaNetX MNXR100464

7. pyruvate ferredoxin oxidoreductase, EC 1.2.7.1
   H+ + CO2 + Acetyl-CoA + 2 Reducedferredoxin ⇌ Pyruvate + CoA + 2 Oxidizedferredoxin  (cytosol)

8. 2-iminopropanoate deaminase, EC 3.5.99.10
   H2O + 2-iminiopropanoate → Pyruvate + NH3  (cytosol)

9. L-serine ammonia-lyase, EC 4.3.1.19
   L-Serine → Pyruvate + NH3  (cytosol)
   Genes: CP001820_1_1524
   KEGG R00220, R00223; MetaNetX MNXR104339

10. L-Serine hydro-lyase (deaminating), EC 4.3.1.17
   L-Serine ⇌ H2O + Dehydroalanine  (cytosol)
   Genes: CP001820_1_1524
   KEGG R00590; MetaNetX MNXR104344

11. 2-Aminoacrylate aminohydrolase, EC 4.3.1.17
   H2O + Dehydroalanine → Pyruvate + NH3  (cytosol)
   Genes: CP001820_1_1524
   KEGG R08698; MetaNetX MNXR94778

12. 5,10-Methylenetetrahydrofolate:glycine hydroxymethyltransferase, EC 2.1.2.1
   H2O + Glycine + 5-10-Methylenetetrahydrofolate ⇌ L-Serine + Tetrahydrofolate  (cytosol)
   Genes: CP001820_1_1094
   KEGG R00945; MetaNetX MNXR100142

13. 5,10-methylenetetrahydromethanopterin:glycine hydroxymethyltransferase, EC 2.1.2.1
   L-Serine + H4MPT → H2O + Glycine + 5,10-Methylenetetrahydromethanopterin  (cytosol)
   Genes: CP001820_1_1094 Closed in the default model.